AGORA2 Escherichia coli O104 H4 str Ec12 0466: Nucleotide interconversion
Organism: Escherichia coli O104 H4 str Ec12 0466
86 reactions and 74 genes.

- 2,3-cyclic UMP(1-) + H2O => 3-UMP(2-) + H+ in the cytosol. 2,3-Cyclic UMP 3-nucleotidohydrolase (EC 3.1.4.16), encoded by AK818_RS17790. MetaNetX MNXR34.
- 2,3-Cyclic CMP + H2O => 3-cmp + H+ in the cytosol. 2,3-Cyclic CMP 3-nucleotidohydrolase (EC 3.1.4.16), encoded by AK818_RS17790. MetaNetX MNXR35.
- 2,3-Cyclic AMP + H2O => 3-AMP(2-) + H+ in the cytosol. 2,3-Cyclic AMP 3-nucleotidohydrolase (EC 3.1.4.16), encoded by AK818_RS17790. MetaNetX MNXR36.
- 2,3-Cyclic GMP + H2O => 3-GMP + H+ in the cytosol. 2,3-Cyclic GMP 3-nucleotidohydrolase (EC 3.1.4.16), encoded by AK818_RS17790. MetaNetX MNXR37.
- AMP + ATP <=> 2 ADP in the cytosol. Adenylate Kinase (EC 2.7.4.3), encoded by 1240779.3.4292_17.peg. Rhea 12976; KEGG R00127; MetaNetX MNXR95450.
- AMP + GTP <=> ADP + GDP in the cytosol. Adentylate Kinase (GTP) (EC 2.7.4.10, 2.7.4.4), encoded by 1240779.3.4292_17.peg. MetaNetX MNXR95452.
- ATP => 3,5-cyclic AMP(1-) + Diphosphate in the cytosol. Adenylate Cyclase (EC 4.6.1.1), encoded by (AK818_RS11055 or AK818_RS15360 or WP_000281680.1) or (AK818_RS11055 or WP_000281680.1 or AK818_RS15360). Rhea 15392; KEGG R00089; MetaNetX MNXR95444.
- 3,5-cyclic AMP(1-) + H2O => AMP + H+ in the cytosol. 3, 5-Cyclic-Nucleotide Phosphodiesterase (EC 3.1.4.17, 3.1.4.53), encoded by AK818_RS10940. Rhea 25280; KEGG R00191; MetaNetX MNXR95886.
- ADPribose + H2O => AMP + 2 H+ + alpha-D-Ribose 5-phosphate in the cytosol. ADPribose Diphosphatase (EC 3.6.1.13), encoded by AK818_RS10950 or WP_000917117.1. MetaNetX MNXR95480.
- AMP + H2O => Adenine + alpha-D-Ribose 5-phosphate in the cytosol. AMP nucleosidase (EC 3.2.2.4), encoded by WP_001060231.1 or AK818_RS04925. MetaNetX MNXR68363.
- Adenine + H2O + H+ => Hypoxanthine + Ammonium in the cytosol. adenine deaminase (EC 3.5.4.2), encoded by AK818_RS14620 or WP_001065695.1. Rhea 23691; KEGG R01244; MetaNetX MNXR95443.
- H2O + Hypoxanthine + NAD+ => H+ + NADH + Xanthine in the cytosol. hypoxanthine dehydrogenase (EC 1.17.1.4), encoded by AK818_RS20430 or AK818_RS09595 or AK818_RS09600 or AK818_RS09605. Rhea 24673; KEGG R01768; MetaNetX MNXR100747.
- phosphate + xanthosine <=> alpha-D-Ribose 1-phosphate + Xanthine in the cytosol. Purine-Nucleoside Phosphorylase (Xanthosine) (EC 2.4.2.-, 2.4.2.1), encoded by AK818_RS18780 or AK818_RS07290 or (WP_000084573.1 or WP_000224877.1). Rhea 27641; KEGG R02297; MetaNetX MNXR103349.
- Adenosine + phosphate <=> Adenine + alpha-D-Ribose 1-phosphate in the cytosol. Purine-Nucleoside Phosphorylase (Adenosine) (EC 2.4.2.1), encoded by AK818_RS18780 or AK818_RS07290 or (WP_000224877.1 or WP_000084573.1). Rhea 27645; KEGG R01561; MetaNetX MNXR103343.
- P(1),P(4)-bis(5-adenosyl) tetraphosphate(4-) + H2O => 2 ADP + 2 H+ in the cytosol. Ap4A hydrolase (EC 3.6.1.41), encoded by AK818_RS19140. MetaNetX MNXR734.
- H2O + adenosine 3,5-bismonophosphate(4-) => AMP + phosphate in the cytosol. 3, 5-Bisphosphate Nucleotidase (EC 3.1.3.7, 3.1.3.97), encoded by AK818_RS17795. Rhea 10043; KEGG R00188; MetaNetX MNXR96321.
- 3,5-Cyclic nucleotide + H2O <=> Nucleoside 5-phosphate in the cytosol. 3,5-Cyclic-nucleotide 5-nucleotidohydrolase, encoded by AK818_RS10940.
- ATP + Cytidine => ADP + CMP + H+ in the cytosol. ATPcytidine 5-Phosphotransferase (EC 2.7.1.213, 2.7.1.48), encoded by AK818_RS05490 or WP_001295424.1 or (AK818_RS09215 or WP_000808376.1). Rhea 24677; KEGG R00513; MetaNetX MNXR97041.
- Cytidine + GTP => CMP + GDP + H+ in the cytosol. cytidine kinase (GTP) (EC 2.7.1.213, 2.7.1.48), encoded by AK818_RS05490 or WP_001295424.1 or (WP_000808376.1 or AK818_RS09215). Rhea 28165; KEGG R00517; MetaNetX MNXR97042.
- ATP + CMP <=> ADP + CDP in the cytosol. Cytidylate Kinase (CMP) (EC 2.7.4.14, 2.7.4.25), encoded by WP_000125016.1 or AK818_RS23800. Rhea 11603; KEGG R00512; MetaNetX MNXR97047.
- AMP + CTP <=> ADP + CDP in the cytosol. adenylate kinase (CTP), encoded by 1240779.3.4292_17.peg.
- ATP + CDP <=> ADP + CTP in the cytosol. Nucleoside-Diphosphate Kinase (ATP:CDP) (EC 2.7.4.6), encoded by AK818_RS07835 or WP_000963837.1. Rhea 25240; KEGG R00570; MetaNetX MNXR101936.
- CTP + H2O + H+ => Ammonium + UTP in the cytosol. dCTP deaminase (EC 3.5.4.13), encoded by WP_001234767.1 or AK818_RS05485. MetaNetX MNXR82167.
- ATP + Ammonium + UTP => ADP + CTP + 2 H+ + phosphate in the cytosol. CTP Synthase (NH3) (EC 6.3.4.2), encoded by AK818_RS09095 or (WP_000207685.1 or AK818_RS11670). Rhea 16600; KEGG R00571; MetaNetX MNXR96944.
- CTP + Reduced thioredoxin => dCTP + H2O + Oxidized thioredoxin in the cytosol. ribonucleoside-triphosphate reductase (CTP) (EC 1.17.4.2), encoded by AK818_RS17905. KEGG R02022; MetaNetX MNXR104076.
- AMP + dCTP <=> ADP + dCDP in the cytosol. adenylate kinase (dCTP), encoded by 1240779.3.4292_17.peg.
- ATP + dCMP <=> ADP + dCDP in the cytosol. Cytidylate Kinase (dCMP) (EC 2.7.4.13, 2.7.4.14, 2.7.4.25), encoded by AK818_RS23800 or WP_000125016.1. Rhea 25097; KEGG R01665; MetaNetX MNXR97053.
- ATP + dCDP <=> ADP + dCTP in the cytosol. Nucleoside-Diphosphate Kinase (ATP:dCDP) (EC 2.7.4.6), encoded by AK818_RS07835 or WP_000963837.1. Rhea 27681; KEGG R02326; MetaNetX MNXR101939.
- dCTP + H2O + H+ => dUTP + Ammonium in the cytosol. dCTP deaminase (EC 3.5.4.13), encoded by AK818_RS05485 or WP_001234767.1. Rhea 22683; KEGG R02325; MetaNetX MNXR97201.
- AMP + dUTP <=> ADP + dUDP in the cytosol. adenylate kinase (dUTP), encoded by 1240779.3.4292_17.peg.
- ATP + dUDP <=> ADP + dUTP in the cytosol. Nucleoside-Diphosphate Kinase (ATP:dUDP) (EC 2.7.4.6), encoded by AK818_RS07835 or WP_000963837.1. Rhea 28585; KEGG R02331; MetaNetX MNXR101938.
- ATP + dUMP <=> ADP + dUDP in the cytosol. ATP:dUMP Phosphotransferase (EC 3.2.1.18), encoded by AK818_RS16925 or WP_001295237.1 or AK818_RS14230. MetaNetX MNXR70065.
- Cytidine + UTP => CMP + H+ + UDP in the cytosol. UTPcytidine 5-phosphotransferase (EC 2.7.1.48), encoded by AK818_RS05490 or WP_001295424.1 or (AK818_RS09215 or WP_000808376.1). MetaNetX MNXR73672.
- ATP + UDP <=> ADP + UTP in the cytosol. Nucleoside-Diphosphate Kinase (ATP:UDP) (EC 2.7.4.6), encoded by 1240779.3.1542_16.peg. Rhea 25101; KEGG R00156; MetaNetX MNXR101935.
- Reduced thioredoxin + UTP => dUTP + H2O + Oxidized thioredoxin in the cytosol. ribonucleoside-triphosphate reductase (UTP) (EC 1.17.4.2), encoded by AK818_RS17905. KEGG R02023; MetaNetX MNXR104079.
- AMP + UTP <=> ADP + UDP in the cytosol. Uridine triphosphate:AMP phosphotransferase (EC 2.7.4.10), encoded by 1240779.3.4292_17.peg. MetaNetX MNXR73615.
- CDP + Reduced thioredoxin => dCDP + H2O + Oxidized thioredoxin in the cytosol. Ribonucleoside-Diphosphate Reductase (CDP) (EC 1.17.4.1), encoded by AK818_RS06335 or (AK818_RS08515 and AK818_RS08525 and AK818_RS08520) or AK818_RS06330. KEGG R02024; MetaNetX MNXR104064.
- ATP + dGMP <=> ADP + dGDP in the cytosol. Deoxyguanylate Kinase (dGMP:ATP) (EC 2.7.4.12, 2.7.4.13, 2.7.4.8), encoded by (AK818_RS14230 or WP_001295237.1 or AK818_RS16925) or (WP_001295237.1 or AK818_RS14230 or AK818_RS16925). Rhea 12700; KEGG R02090; MetaNetX MNXR97320.
- AMP + dGTP <=> ADP + dGDP in the cytosol. adenylate kinase (dGTP), encoded by 1240779.3.4292_17.peg.
- ATP + dGDP <=> ADP + dGTP in the cytosol. Nucleoside-Diphosphate Kinase (ATP:dGDP) (EC 2.7.4.6), encoded by AK818_RS07835 or WP_000963837.1. Rhea 27693; KEGG R01857; MetaNetX MNXR96118.
- dGTP + H2O => Deoxyguanosine + triphosphate(5-) in the cytosol. Nucleoside triphosphate tripolyhydrolase (EC 3.1.5.1), encoded by WP_000057094.1. MetaNetX MNXR69563.
- AMP + triphosphate(5-) <=> ADP + Diphosphate in the cytosol. adenylate kinase (Inorganic triphosphate) (EC 2.7.4.3), encoded by AK818_RS21390 or WP_001220233.1. MetaNetX MNXR480.
- ATP + Deoxyuridine => ADP + dUMP + H+ in the cytosol. Deoxyuridine Kinase (ATP:Deoxyuridine) (EC 2.7.1.145, 2.7.1.21), encoded by (WP_000068079.1 or AK818_RS26230) or WP_001173673.1. Rhea 28209; KEGG R02099; MetaNetX MNXR97817.
- dUMP + 5,10-Methylenetetrahydrofolate => 7,8-Dihydrofolate + dTMP in the cytosol. Thymidylate Synthase (EC 2.1.1.45), encoded by 1240779.3.1853_20.peg. KEGG R02101; MetaNetX MNXR104889.
- ATP + dTMP => ADP + dTDP in the cytosol. DTMP Kinase (EC 2.7.4.12, 2.7.4.13, 2.7.4.9), encoded by AK818_RS25590 or WP_001257000.1. Rhea 13520; KEGG R02094; MetaNetX MNXR97804.
- AMP + dTTP <=> ADP + dTDP in the cytosol. adenylate kinase (dTTP), encoded by 1240779.3.4292_17.peg.
- ATP + dTDP <=> ADP + dTTP in the cytosol. Nucleoside-Diphosphate Kinase (ATP:dTDP) (EC 2.7.4.6), encoded by AK818_RS07835 or WP_000963837.1. Rhea 27685; KEGG R02093; MetaNetX MNXR101937.
- Deoxyuridine + phosphate <=> 2-Deoxy-D-ribose 1-phosphate + uracil in the cytosol. Deoxyuridine Phosphorylase (EC 2.4.2.1, 2.4.2.2, 2.4.2.3, 2.4.2.4), encoded by AK818_RS18780 or (WP_000224877.1 or WP_000084573.1). Rhea 22827; KEGG R02484; MetaNetX MNXR97818.
- Guanosine 3-diphosphate 5-triphosphate + H2O => H+ + phosphate + Guanosine 3,5-bis(diphosphate) in the cytosol. guanosine-5-triphosphate,3-diphosphate diphosphatase (EC 3.6.1.40), encoded by AK818_RS15215 or WP_001384924.1. MetaNetX MNXR69191.
- H2O + Guanosine 3,5-bis(diphosphate) => GDP + Diphosphate in the cytosol. guanosine-3,5-bis(diphosphate) 3-diphosphatase (EC 3.1.7.2), encoded by AK818_RS14240 or AK818_RS09115. MetaNetX MNXR69771.
- H2O + Inosine => Hypoxanthine + D-ribose in the cytosol. Inosine hydrolase (EC 3.2.2.8), encoded by AK818_RS05980 or AK818_RS19030. MetaNetX MNXR69281.
- ATP + GDP <=> ADP + GTP in the cytosol. Nucleoside-Diphosphate Kinase (ATP:GDP) (EC 2.7.4.6), encoded by AK818_RS07835 or WP_000963837.1. Rhea 27689; KEGG R00330; MetaNetX MNXR96119.
- ATP + dIDP <=> ADP + dITP(4-) in the cytosol. Nucleoside-Diphosphate Kinase (ATP:DIDP) (EC 2.7.4.6), encoded by WP_000963837.1. Rhea 30942; KEGG R03530; MetaNetX MNXR101934.
- ATP + Nucleoside phosphate <=> ADP + Nucleoside diphosphate in the cytosol. ATP:nucleoside-phosphate phosphotransferase, encoded by AK818_RS16925 or WP_001295237.1 or AK818_RS14230.
- dAMP(2-) + H2O => 2-deoxyadenosine + phosphate in the cytosol. 5-Nucleotidase (dAMP) (EC 3.1.3.5, 3.1.3.89), encoded by AK818_RS21420. Rhea 29374; KEGG R02088; MetaNetX MNXR102036.
- 2-deoxyadenosine + H2O + H+ => Deoxyinosine + Ammonium in the cytosol. Deoxyadenosine Deaminase (EC 3.5.4.4), encoded by AK818_RS02325 or WP_000567490.1. Rhea 28193; KEGG R02556; MetaNetX MNXR97076.
- AMP + H2O => Adenosine + phosphate in the cytosol. 5-Nucleotidase (AMP) (EC 3.1.3.5), encoded by AK818_RS21420. Rhea 29378; KEGG R00183; MetaNetX MNXR102037.
- Adenosine + ATP => ADP + AMP + H+ in the cytosol. Adenosine Kinase (EC 2.7.1.20, 2.7.1.74), encoded by WP_001269527.1 or AK818_RS19405. Rhea 20827; KEGG R00185; MetaNetX MNXR95456.
- dGMP + H2O => Deoxyguanosine + phosphate in the cytosol. 5-Nucleotidase (dGMP) (EC 3.1.3.5, 3.1.3.89), encoded by AK818_RS21420. Rhea 29382; KEGG R01968; MetaNetX MNXR102038.
- 3,5-cyclic GMP(1-) + H2O => GMP + H+ in the cytosol. 3, 5-Cyclic-Nucleotide Phosphodiesterase (EC 3.1.4.17, 3.1.4.35), encoded by AK818_RS10940. Rhea 16960; KEGG R01234; MetaNetX MNXR100078.
- ATP + GMP <=> ADP + GDP in the cytosol. Guanylate Kinase (GMP:ATP) (EC 2.7.4.8), encoded by (AK818_RS16925 or AK818_RS14230 or WP_001295237.1) or (AK818_RS16925 or AK818_RS14230 or WP_001295237.1). Rhea 20783; KEGG R00332; MetaNetX MNXR100144.
- dATP + GMP <=> dADP + GDP in the cytosol. guanylate kinase (GMPdATP) (EC 2.7.4.8), encoded by AK818_RS14230 or WP_001295237.1 or AK818_RS16925. MetaNetX MNXR69139.
- AMP + dATP <=> ADP + dADP in the cytosol. adenylate kinase (dATP), encoded by 1240779.3.4292_17.peg.
- ATP + dADP <=> ADP + dATP in the cytosol. Nucleoside-Diphosphate Kinase (ATP:dADP) (EC 2.7.4.6), encoded by AK818_RS07835 or WP_000963837.1. Rhea 27677; KEGG R01137; MetaNetX MNXR101940.
- ATP + dAMP(2-) <=> ADP + dADP in the cytosol. ATP:AMP Phosphotransferase Ec:2.7.4.11, encoded by AK818_RS21390 or WP_001220233.1. MetaNetX MNXR68634.
- GMP + 2 H+ + NADPH => IMP + NADP+ + Ammonium in the cytosol. GMP Reductase (EC 1.7.1.7), encoded by 1240779.3.3883.peg. Rhea 17188; KEGG R01134; MetaNetX MNXR100382.
- L-aspartate + GTP + IMP => N6-(1,2-Dicarboxyethyl)-AMP + GDP + 2 H+ + phosphate in the cytosol. Adenylosuccinate Synthase (EC 6.3.4.4), encoded by 1240779.3.3511.peg. Rhea 15756; KEGG R01135; MetaNetX MNXR95495.
- H2O + IMP + NAD+ => H+ + NADH + Xanthosine 5-phosphate in the cytosol. IMP Dehydrogenase (EC 1.1.1.205), encoded by 1240779.3.1530_19.peg. Rhea 11711; KEGG R01130; MetaNetX MNXR100830.
- ATP + L-glutamine + H2O + Xanthosine 5-phosphate => AMP + L-glutamate + GMP + 2 H+ + Diphosphate in the cytosol. GMP Synthase (EC 6.3.5.2), encoded by 1240779.3.1531_17.peg. Rhea 11683; KEGG R01231; MetaNetX MNXR100384.
- GMP + H2O => Guanosine + phosphate in the cytosol. 5-Nucleotidase (GMP) (EC 3.1.3.5), encoded by AK818_RS21420. Rhea 27717; KEGG R01227; MetaNetX MNXR100381.
- Guanosine + H2O => Guanine + D-ribose in the cytosol. Guanosine ribohydrolase (EC 3.2.2.1), encoded by AK818_RS19030 or AK818_RS05980. MetaNetX MNXR69180.
- ATP + Guanosine => ADP + GMP + H+ in the cytosol. guanosine kinase (EC 2.7.1.73), encoded by AK818_RS21405. MetaNetX MNXR2817.
- Guanosine + H2O + H+ <=> Ammonium + xanthosine in the cytosol. Guanosine Aminohydrolase (EC 3.5.4.15), encoded by AK818_RS05300. KEGG R02145; MetaNetX MNXR105466.
- H2O + xanthosine => D-ribose + Xanthine in the cytosol. Xanthosine hydrolase (EC 3.2.2.8), encoded by AK818_RS05980 or AK818_RS19030. MetaNetX MNXR70077.
- H2O + Xanthosine 5-phosphate => phosphate + xanthosine in the cytosol. 5-Nucleotidase (XMP) (EC 3.1.3.5), encoded by AK818_RS21420. Rhea 28533; KEGG R02719; MetaNetX MNXR102029.
- ADP + Reduced thioredoxin => dADP + H2O + Oxidized thioredoxin in the cytosol. Ribonucleoside-Diphosphate Reductase (ADP) (EC 1.17.4.1), encoded by AK818_RS06335 or (AK818_RS08520 and AK818_RS08515 and AK818_RS08525) or AK818_RS06330. KEGG R02017; MetaNetX MNXR104060.
- GDP + Reduced thioredoxin => dGDP + H2O + Oxidized thioredoxin in the cytosol. Ribonucleoside-Diphosphate Reductase (GDP) (EC 1.17.4.1), encoded by AK818_RS06335 or (AK818_RS08520 and AK818_RS08515 and AK818_RS08525) or AK818_RS06330. KEGG R02019; MetaNetX MNXR104062.
- Reduced thioredoxin + UDP => dUDP + H2O + Oxidized thioredoxin in the cytosol. Ribonucleoside-Diphosphate Reductase (UDP) (EC 1.17.4.1), encoded by AK818_RS06335 or (AK818_RS08525 and AK818_RS08515 and AK818_RS08520) or AK818_RS06330. KEGG R02018; MetaNetX MNXR104066.
- ATP + Reduced thioredoxin => dATP + H2O + Oxidized thioredoxin in the cytosol. ribonucleoside-triphosphate reductase (ATP) (EC 1.17.4.2), encoded by AK818_RS17905. KEGG R02014; MetaNetX MNXR104070.
- GTP + Reduced thioredoxin => dGTP + H2O + Oxidized thioredoxin in the cytosol. ribonucleoside-triphosphate reductase (GTP) (EC 1.17.4.2), encoded by AK818_RS17905. KEGG R02020; MetaNetX MNXR104073.
- ATP + H+ + sulfate => 5-adenylyl sulfate(2-) + Diphosphate in the cytosol. Sulfate Adenylyltransferase (EC 2.7.7.4), encoded by 1240779.3.1766_9.peg or 1240779.3.1767_10.peg. KEGG R00529; MetaNetX MNXR104240.
- 5-adenylyl sulfate(2-) + ATP => ADP + H+ + Phosphoadenosine phosphosulfate in the cytosol. Adenylyl-Sulfate Kinase (EC 2.7.1.25), encoded by 1240779.3.1765.peg. Rhea 24155; KEGG R00509; MetaNetX MNXR95159.
- ATP + Thymidine => ADP + dTMP + H+ in the cytosol. Thymidine Kinase (ATP:Thymidine) (EC 2.7.1.145, 2.7.1.21), encoded by (AK818_RS26230 or WP_000068079.1) or WP_001173673.1. KEGG R01567; MetaNetX MNXR104885.
- ATP + UMP <=> ADP + UDP in the cytosol. UMP Kinase (EC 2.7.4.14, 2.7.4.22, 2.7.4.4), encoded by (AK818_RS21390 or WP_001220233.1) or (AK818_RS16925 or WP_001295237.1 or AK818_RS14230). KEGG R00158; MetaNetX MNXR105118.
- Cytidine + ITP(3-) => CMP + H+ + IDP(3-) in the cytosol. ITPcytidine 5-phosphotransferase (EC 2.7.4.14), encoded by (AK818_RS23800 or WP_000125016.1) or (WP_000808376.1 or AK818_RS09215). MetaNetX MNXR73711.
- ATP + IDP(3-) <=> ADP + ITP(3-) in the cytosol. Nucleoside-Diphosphate Kinase (ATP:IDP) (EC 2.7.4.6), encoded by AK818_RS07835 or WP_000963837.1. Rhea 30350; KEGG R00722; MetaNetX MNXR101941.

Genes: AK818_RS17790, AK818_RS14620, WP_001065695.1, 1240779.3.4292_17.peg, AK818_RS21390, WP_001220233.1, AK818_RS11055, AK818_RS15360, WP_000281680.1, WP_001269527.1, AK818_RS19405, AK818_RS10950, WP_000917117.1, 1240779.3.1765.peg, 1240779.3.3511.peg, WP_001060231.1, AK818_RS04925, AK818_RS19140, AK818_RS17795, AK818_RS10940, AK818_RS09095, WP_000207685.1, AK818_RS11670, AK818_RS05490, WP_001295424.1, AK818_RS09215, WP_000808376.1, AK818_RS23800, WP_000125016.1, AK818_RS02325, WP_000567490.1, AK818_RS05485, WP_001234767.1, AK818_RS14230, WP_001295237.1, AK818_RS16925, AK818_RS25590, WP_001257000.1, WP_000068079.1, AK818_RS26230, WP_001173673.1, AK818_RS18780, WP_000224877.1, WP_000084573.1, 1240779.3.3883.peg, 1240779.3.1531_17.peg, AK818_RS19030, AK818_RS05980, AK818_RS21405, AK818_RS15215, WP_001384924.1, AK818_RS20430, AK818_RS09595, AK818_RS09600, AK818_RS09605, 1240779.3.1530_19.peg, AK818_RS07835, WP_000963837.1, 1240779.3.1542_16.peg, AK818_RS21420, WP_000057094.1, AK818_RS14240, AK818_RS09115, AK818_RS07290, AK818_RS06335, AK818_RS08520, AK818_RS08515, AK818_RS08525, AK818_RS06330, AK818_RS17905, 1240779.3.1766_9.peg, 1240779.3.1767_10.peg, 1240779.3.1853_20.peg, AK818_RS05300